1401064.3 (emmamglass/ProbioticsAndWomensHealth): Citrate cycle (TCA cycle)
Organism: Corynebacterium tuscaniense DNF00037
12 reactions and 16 genes.
The model file names no subsystems; reactions are grouped by the subsystem or pathway that their identifiers have in BiGG, VMH, KEGG or MetaCyc, so a group may be only a fragment of its pathway.
Identifiers like ccv:CCV52592_0433 are KEGG genes, often of other species, which seem to stand in for this genome's matching genes.

1. Fumarate Hydratase, EC 4.2.1.2
   L-Malate <-> Fumarate + H2O  (cytosol)
   Genes: ccv:CCV52592_0433 or cuv:CUREI_04245

2. Complex_II, EC 1.3.5.1
   Q + Succinate <-> QH2 + Fumarate  (cytosol)
   Genes: csan:E3227_02930 or blr:BRLA_c045290 or cii:CIMIT_01205 or csan:E3227_02920 or caba:SBC2_75270 or vma:VAB18032_00360

3. 2-oxoacid dehydrogenase family protein, EC 2.3.1.61
   Dihydrolipoamide-E + Succinyl-CoA <-> S-Succinyldihydrolipoamide-E + CoA  (cytosol)
   Genes: cii:CIMIT_08370 or csan:E3227_07385

4. 2-oxoglutarate dehydrogenase E1 component, putative / oxoglutarate decarboxylase, putative / alpha-ketoglutaric dehydrogenase, putative, EC 1.2.4.2
   3-Carboxy-1-hydroxypropyl-ThPP + Enzyme N6-(lipoyl)lysine <-> TPP + S-Succinyldihydrolipoamide-E  (cytosol)
   Genes: cgl:NCgl1084

5. 2-Oxoglutarate Dehydrogenase E1 Component, Putative / Oxoglutarate Decarboxylase, Putative / Alpha-Ketoglutaric Dehydrogenase, Putative, EC 1.2.4.2
   2-Oxoglutarate + TPP + H+ -> 3-Carboxy-1-hydroxypropyl-ThPP + CO2  (cytosol)
   Genes: cgl:NCgl1084

6. Pyruvic Carboxylase, EC 6.4.1.1
   ATP + Pyruvate + H2CO3 -> ADP + Phosphate + Oxaloacetate + H+  (cytosol)
   Genes: cgv:CGLAU_02635

7. Malate Dehydrogenase (Nad), EC 1.1.1.299, 1.1.1.37
   NAD + L-Malate <-> NADH + Oxaloacetate + H+  (cytosol)
   Genes: cii:CIMIT_09325

8. Citrate Synthase, EC 2.3.3.1, 2.3.3.16, 2.3.3.3
   H2O + Acetyl-CoA + Oxaloacetate -> CoA + H+ + Citrate  (cytosol)
   Genes: csan:E3227_00890

9. Aconitate Hydratase, EC 4.2.1.3, 4.2.1.4
   Citrate <-> H2O + cis-Aconitate  (cytosol)
   Genes: csan:E3227_09220

10. Aconitate Hydratase, Cytoplasmic, Putative / Citrate Hydro-Lyase/Aconitase, Putative, EC 4.2.1.3
   cis-Aconitate + H2O <-> Isocitrate  (cytosol)
   Genes: csan:E3227_09220

11. Isocitrate:Nadp+ Oxidoreductase, EC 1.1.1.42
   NADP + Isocitrate <-> NADPH + H+ + Oxalosuccinate  (cytosol)
   Genes: cgv:CGLAU_02480

12. IDH (ambiguous), EC 1.1.1.42, 4.1.1.-
   Oxalosuccinate + H+ -> CO2 + 2-Oxoglutarate  (cytosol)
   Genes: cgv:CGLAU_02480